Alanine, aspartate and glutamate metabolism in Lacticaseibacillus rhamnosus
Subsystem of Lactobacillus rhamnosus strain AMC010 (Tjmoutinho/Lactobacillus), a genome-scale metabolic model of Lacticaseibacillus rhamnosus. It holds 12 reactions and 15 genes.
The model file names no subsystems; reactions are grouped by the subsystem or pathway that their identifiers have in BiGG, VMH, KEGG or MetaCyc, so a group may be only a fragment of its pathway.

- H2O + NADP + 4-Oxobutanoate -> NADPH + Succinate + 2 H+ in the cytosol. Succinate-semialdehyde:NADP+ oxidoreductase (EC 1.2.1.16, 1.2.1.79), encoded by 47715_._246_._peg_._3272.
- H2O + N-Acetyl-L-aspartate <-> Acetate + L-Aspartate in the cytosol. N-Acetyl-L-aspartate amidohydrolase (EC 3.5.1.15), encoded by 47715_._246_._peg_._2458.
- 2-Oxoglutarate + L-Aspartate <-> L-Glutamate + Oxaloacetate in the cytosol. L-Aspartate:2-oxoglutarate aminotransferase (EC 2.6.1.1), encoded by 47715_._246_._peg_._247 or 47715_._246_._peg_._2792.
- ATP + NH3 + L-Glutamate -> ADP + Phosphate + L-Glutamine + H+ in the cytosol. L-Glutamate:ammonia ligase (ADP-forming) (EC 6.3.1.2), encoded by 47715_._246_._peg_._92.
- NADP + 2 L-Glutamate <-> NADPH + 2-Oxoglutarate + L-Glutamine + H+ in the cytosol. L-Glutamate:NADP+ oxidoreductase (transaminating) (EC 1.4.1.13), encoded by (47715_._246_._peg_._1590 or 47715_._246_._peg_._1591) and 47715_._246_._peg_._1592.
- H2O + NADP + L-Glutamate <-> NADPH + NH3 + 2-Oxoglutarate + H+ in the cytosol. L-Glutamate:NADP+ oxidoreductase (deaminating) (EC 1.4.1.3, 1.4.1.4), encoded by 47715_._246_._peg_._3006.
- ATP + L-Aspartate + Citrulline <-> PPi + AMP + 2 H+ + L-Argininosuccinate in the cytosol. L-Citrulline:L-aspartate ligase (AMP-forming) (EC 6.3.4.5), encoded by 47715_._246_._peg_._2523.
- L-Argininosuccinate <-> L-Arginine + Fumarate in the cytosol. 2-(Nomega-L-arginino)succinate arginine-lyase (fumarate-forming) (EC 4.3.2.1), encoded by 47715_._246_._peg_._2524.
- L-Aspartate <-> NH3 + Fumarate in the cytosol. L-Aspartate ammonia-lyase (EC 3.5.1.38, 4.3.1.1), encoded by 47715_._246_._peg_._2695.
- H2O + NAD + 4-Oxobutanoate -> NADH + Succinate + 2 H+ in the cytosol. Succinate-semialdehyde:NAD+ oxidoreductase (EC 1.2.1.16, 1.2.1.24), encoded by 47715_._246_._peg_._3272.
- H2O + 2 ATP + CO2 + NH3 <-> 2 ADP + Phosphate + 3 H+ + Carbamoylphosphate in the cytosol. Carbon-dioxide:ammonia ligase (ADP-forming,carbamate-phosphorylating) (EC 6.3.4.16, 6.3.4.16-), encoded by 47715_._246_._peg_._1611 or 47715_._246_._peg_._1612.
- H2O + L-Asparagine -> NH3 + L-Aspartate in the cytosol. L-Asparagine amidohydrolase (EC 3.5.1.1, 3.5.1.38), encoded by 47715_._246_._peg_._1544.

Genes: 47715_._246_._peg_._3272, 47715_._246_._peg_._2524, 47715_._246_._peg_._2458, 47715_._246_._peg_._92, 47715_._246_._peg_._1611, 47715_._246_._peg_._1612, 47715_._246_._peg_._3006, 47715_._246_._peg_._247, 47715_._246_._peg_._2792, 47715_._246_._peg_._2523, 47715_._246_._peg_._1590, 47715_._246_._peg_._1591, 47715_._246_._peg_._1592, 47715_._246_._peg_._1544, 47715_._246_._peg_._2695